Path2Models BMID000000140796: Fatty acid degradation
Organism: Synechococcus sp. (strain JA-3-3Ab)
2 reactions and 5 genes.
The model assigns no subsystems; reactions are grouped by the KEGG pathway of their KEGG reaction, so a group may be only a fragment of its pathway. Arrows are two-way because the pipeline did not curate directions.

1. primary_alcohol:NAD+ oxidoreductase (MNXR5765_i), EC 1.1.1.1, 1.1.1.71
   H(+) + NADH(2-) + aldehyde <=> NAD(+) + a primary alcohol  (intracellular)
   Genes: CYA_0473 or CYA_0992 or MetaCyc_GHFX_470_MONOMER or MetaCyc_GHFX_986_MONOMER

2. Palmitate:CoA ligase (AMP-forming) (MNXR2003_i), EC 6.2.1.12, 6.2.1.3
   diphosphate(3-) + AMP + palmitoyl-CoA <=> palmitate + CoA + ATP  (intracellular)
   Genes: CYA_0133

Genes: CYA_0473, CYA_0992, MetaCyc_GHFX_470_MONOMER, MetaCyc_GHFX_986_MONOMER, CYA_0133